Lactobacillus sp. HMSC066G01 (Tjmoutinho/Lactobacillus): Histidine metabolism
Organism: Lactobacillus sp. HMSC066G01
15 reactions and 15 genes.
The model file names no subsystems; reactions are grouped by the subsystem or pathway that their identifiers have in BiGG, VMH, KEGG or MetaCyc, so a group may be only a fragment of its pathway.

- 2-Oxoglutarate + L-histidinol-phosphate ⇌ L-Glutamate + imidazole acetol-phosphate in the cytosol. 5-Amino-2-oxopentanoate:2-oxoglutarate aminotransferase (EC 2.6.1.9), encoded by 1739342_._3_._peg_._582 or 1739342_._3_._peg_._593.
- H2O + N-Formyl-L-glutamate ⇌ L-Glutamate + Formate in the cytosol. N-Formyl-L-glutamate amidohydrolase (EC 3.5.1.68), encoded by 1739342_._3_._peg_._1213.
- L-Glutamate + Formamide → H2O + N-Formimino-L-glutamate in the cytosol. N-Formimino-L-glutamate formiminohydrolase (EC 3.5.3.8), encoded by 1739342_._3_._peg_._1907.
- L-Glutamate + 5-Formiminotetrahydrofolate ⇌ Tetrahydrofolate + N-Formimino-L-glutamate in the cytosol. 5-Formiminotetrahydrofolate:L-glutamate N-formiminotransferase (EC 2.1.2.5), encoded by 1739342_._3_._peg_._1139.
- H2O + N-Formyl-L-aspartate ⇌ L-Aspartate + Formate in the cytosol. N-Formyl-L-aspartate amidohydrolase (EC 3.5.1.15, 3.5.1.8), encoded by 1739342_._3_._peg_._2307.
- ATP + PRPP → PPi + H+ + Phosphoribosyl-ATP in the cytosol. 1-(5-phospho-D-ribosyl)-ATP:diphosphate phospho-alpha-D-ribosyl-transferase (EC 2.4.2.17), encoded by 1739342_._3_._peg_._592.
- H2O + Phosphoribosyl-ATP → PPi + 2 H+ + Phosphoribosyl-AMP in the cytosol. Phosphoribosyl-ATP pyrophosphohydrolase (EC 3.6.1.31), encoded by (1739342_._3_._peg_._583 or 1739342_._3_._peg_._584) and 1739342_._3_._peg_._584.
- H2O + Phosphoribosyl-AMP ⇌ phosphoribosylformiminoaicar-phosphate in the cytosol. 1-(5-phospho-D-ribosyl)-AMP 1,6-hydrolase (EC 3.5.4.19), encoded by (1739342_._3_._peg_._583 or 1739342_._3_._peg_._584) and 1739342_._3_._peg_._584.
- H+ + phosphoribosylformiminoaicar-phosphate ⇌ phosphoribulosylformimino-AICAR-phosphate in the cytosol. N-(5'-Phospho-D-ribosylformimino)-5-amino-1- (5''-phospho-D-ribosyl)-4-imidazolecarboxamide ketol-isomerase (EC 5.3.1.16), encoded by 1739342_._3_._peg_._586.
- L-Glutamine + phosphoribulosylformimino-AICAR-phosphate → L-Glutamate + 2 H+ + D-erythro-imidazol-glycerol-phosphate + AICAR in the cytosol. Imidazole-glycerol-3-phosphate synthase (EC 2.4.2.-, 4.1.3.-, 4.3.2.10), encoded by 1739342_._3_._peg_._585.
- D-erythro-imidazol-glycerol-phosphate → H2O + imidazole acetol-phosphate in the cytosol. D-erythro-1-(Imidazol-4-yl)glycerol 3-phosphate hydro-lyase (EC 4.2.1.19), encoded by 1739342_._3_._peg_._588.
- H2O + L-histidinol-phosphate → Phosphate + L-Histidinol in the cytosol. L-Histidinol-phosphate phosphohydrolase (EC 3.1.3.15), encoded by 1739342_._3_._peg_._68.
- NAD + L-Histidinol ⇌ NADH + H+ + L-Histidinal in the cytosol. L-Histidinol:NAD+ oxidoreductase (EC 1.1.1.23), encoded by 1739342_._3_._peg_._590 or 1739342_._3_._peg_._590.
- H2O + NAD + L-Histidinal → NADH + 2 H+ + L-Histidine in the cytosol. L-Histidinal:NAD+ oxidoreductase (EC 1.1.1.23), encoded by 1739342_._3_._peg_._590 or 1739342_._3_._peg_._590.
- H2O + Anserine ⇌ beta-Alanine + 1-Methylhistidine in the cytosol. beta-Alanyl-N(pai)-methyl-L-histidine hydrolase (EC 3.4.13.20, 3.4.13.5), encoded by 1739342_._3_._peg_._388.

Genes: 1739342_._3_._peg_._582, 1739342_._3_._peg_._593, 1739342_._3_._peg_._592, 1739342_._3_._peg_._68, 1739342_._3_._peg_._590, 1739342_._3_._peg_._1213, 1739342_._3_._peg_._583, 1739342_._3_._peg_._584, 1739342_._3_._peg_._388, 1739342_._3_._peg_._586, 1739342_._3_._peg_._2307, 1739342_._3_._peg_._585, 1739342_._3_._peg_._1907, 1739342_._3_._peg_._588, 1739342_._3_._peg_._1139